Geraniol degradation in Mycobacterium tuberculosis H37Rv
Subsystem of Path2Models BMID000000140663, a genome-scale metabolic model of Mycobacterium tuberculosis H37Rv. It holds 9 reactions and 52 genes.
The model assigns no subsystems; reactions are grouped by the KEGG pathway of their KEGG reaction, so a group may be only a fragment of its pathway. Arrows are two-way because the pipeline did not curate directions.

- CoA + 5-methyl-3-oxo-4-hexenoyl-CoA ⇌ acetyl-CoA(4-) + 3-methylbut-2-enoyl-CoA in the intracellular. 3-methylcrotonyl-CoA:acetyl-CoA C-acyltransferase (EC 2.3.1.16), encoded by ltp1.
- CoA + 7-methyl-3-oxooct-6-enoyl-CoA OK ⇌ acetyl-CoA(4-) + 5-methylhex-4-enoyl-CoA in the intracellular. 7-methyl-3-oxo-6-octenoyl-CoA:acetyl-CoA C-acyltransferase (EC 2.3.1.-, 2.3.1.16), encoded by ltp1.
- FADH2 + (2E)-5-methylhexa-2,4-dienoyl-CoA ⇌ 5-methylhex-4-enoyl-CoA + FAD in the intracellular. R08092 (EC 1.3.99.-), encoded by Rv0215c or fadE5 or fadE6 or fadE9 or fadE10 or fadE12 or mbtN or fadE15 or fadE16 or fadE18 or fadE17 or fadE20 or fadE21 or fadE24 or fadE25 or fadE26 or fadE27 or fadE29 or fadE28 or fadE30 or fadE31 or fadE32 or fadE33 or fadE36.
- H2O + (2E)-5-methylhexa-2,4-dienoyl-CoA ⇌ 3-hydroxy-5-methylhex-4-enoyl-CoA in the intracellular. 3-hydroxy-5-methylhex-4-enoyl-CoA hydro-lyase (EC 4.2.1.-, 4.2.1.17), encoded by echA1 or echA2 or echA3 or echA4 or echA5 or fadB or echA6 or echA7 or echA8 or echA9 or echA11 or echA10 or echA12 or echA13 or echA14 or echA15 or echA16 or echA17 or echA18 or Rv3374 or echA19 or echA20 or echA21.
- H(+) + NADH(2-) + 5-methyl-3-oxo-4-hexenoyl-CoA ⇌ 3-hydroxy-5-methylhex-4-enoyl-CoA + NAD(+) in the intracellular. 3-hydroxy-5-methylhex-4-enoyl-CoA:NAD+ oxidoreductase (EC 1.1.1.35), encoded by fadB.
- H2O + (R)-(+)-citronellal + NAD(+) ⇌ H(+) + H(+) + NADH(2-) + citronellate in the intracellular. R08087 (EC 1.2.1.-), encoded by Rv0223c or acrA1.
- H2O + (S)-(-)-citronellal + NAD(+) ⇌ H(+) + H(+) + NADH(2-) + citronellate in the intracellular. R08096 (EC 1.2.1.-), encoded by Rv0223c or acrA1.
- 2 H(+) + NADH(2-) + geranate ⇌ geranial + H2O + NAD(+) in the intracellular. R08086 (EC 1.2.1.-, 1.2.1.86), encoded by Rv0223c or acrA1.
- H2O + cis-geranoyl-CoA(4-) ⇌ H(+) + CoA + geranate in the intracellular. R08097 (EC 2.8.3.-), encoded by Rv3551 or Rv3552.